GCA_002925905.1 (dienerlab/2026_strain_course): formaldehyde oxidation II (glutathione-dependent)
Organism: an organism or community that the file does not name
6 reactions and 2 genes.

reaction | equation | compartment | EC | gene rule | PMID
rxn00377_c0: S-Formylglutathione hydrolase | H2O + S-Formylglutathione => H+ + GSH + Formate | cytosol | 3.1.2.12 | PRDB01000009_1_193 | -
rxn04791_c0: S-(hydroxymethyl)glutathione synthase | GSH + Formaldehyde <=> S-(Hydroxymethyl)glutathione | cytosol | 4.4.1.22 | - | -
rxn04792_c0: S-(hydroxymethyl)glutathione dehydrogenase | NAD + S-(Hydroxymethyl)glutathione => H+ + NADH + S-Formylglutathione | cytosol | 1.1.1.284 | PRDB01000007_1_37 | -
rxn09567_c0: NAD-linked formaldehyde dehydrogenase | NAD + GSH + Formaldehyde <=> H+ + NADH + S-Formylglutathione | cytosol | 1.1.1.284 | PRDB01000007_1_37 | -
rxn04938_c0: S-(hydroxymethyl)glutathione:NADP+ oxidoreductase | NADP + S-(Hydroxymethyl)glutathione => H+ + NADPH + S-Formylglutathione | cytosol | 1.1.1.284 | PRDB01000007_1_37 | -
rxn08463_c0: formaldehyde glutathione ligase (spontaneous) | GSH + Formaldehyde <=> hydroxymethylglutathione | cytosol | 4.4.1.22 | - | -